One subsystem of List of metabolite (bioasp/meneco), a genome-scale metabolic model of an organism or community that the file does not name: 4 reactions.
The model file names no subsystems; reactions are grouped by the subsystem or pathway that their identifiers have in BiGG, VMH, KEGG or MetaCyc, so a group may be only a fragment of its pathway.

1. RXN-10826
   2-phosphono-formylglycerate => H2O + 1-CARBOXYVINYL-CARBOXYPHOSPHONATE  (COO)

2. RXN-10830
   2-Phosphinomethylmalate => 2-hydroxy-3-(hydroxyphosphonoylmethyl)butanedioate  (COO)

3. RXN-10836
   |Donor-H2| + Hydroxymethylphosphonate => 5 H+ + |Acceptor| + Formylphosphonate  (COO)

4. RXN-10835
   H2O + H+ + |Acceptor| + Formylphosphonate => |Donor-H2| + Foscarnet  (COO)

Subsystem: phosphinothricin tripeptide biosynthesis